# Fatty acid metabolism - Candidatus Methanospirare jalkutatii
KEGG pathway mjk01212
Organism: Candidatus Methanospirare jalkutatii (Prokaryotes > Archaea > Methanobacteriota > Methanospirare)
Projected from a reference pathway through KEGG orthologs, so not all of it need apply to this organism.
Only part of this genome's gene assignments is listed here.
Class: Pathway map

Reactions
3-Oxohexanoyl-CoA <=> Butanoyl-CoA + Acetyl-CoA. Acetyl-CoA + Butanoyl-CoA <=> CoA + 3-Oxohexanoyl-CoA (R01177, EC 2.3.1.9). Catalysed by acetyl-CoA C-acetyltransferase: N2V74_05770.
Acetoacetyl-CoA <=> Acetyl-CoA. 2 Acetyl-CoA <=> CoA + Acetoacetyl-CoA (R00238, EC 2.3.1.9). Catalysed by acetyl-CoA C-acetyltransferase: N2V74_05770.
